One subsystem of Human (HanhanXioyoge/ECOMAP), a genome-scale metabolic model of Homo sapiens: 4642 reactions and 648 genes (part 4 of 20).
The model file names no subsystems; reactions are grouped by the subsystem or pathway that their identifiers have in BiGG, VMH, KEGG or MetaCyc, so a group may be only a fragment of its pathway.

- 20-hydroxy-arachidonate [cytosol] + HCO3- [extracellular] + S-glutathionyl-2-4-dinitrobenzene [extracellular] ⇌ 20-hydroxy-arachidonate [extracellular] + HCO3- [cytosol] + S-glutathionyl-2-4-dinitrobenzene [cytosol]. MAR06143, encoded by SLCO1B1.
- 20-hydroxy-arachidonate [cytosol] + HCO3- [extracellular] + S-glutathionyl-ethacrynic acid [extracellular] ⇌ 20-hydroxy-arachidonate [extracellular] + HCO3- [cytosol] + S-glutathionyl-ethacrynic acid [cytosol]. MAR06144, encoded by SLCO1B1.
- 20-hydroxy-arachidonate [cytosol] + GSH [extracellular] + HCO3- [extracellular] ⇌ 20-hydroxy-arachidonate [extracellular] + GSH [cytosol] + HCO3- [cytosol]. MAR06220, encoded by SLCO2A1.
- 20-hydroxy-arachidonate [cytosol] ⇌ 20-hydroxy-arachidonate [extracellular]. MAR06252, no gene assigned.
- ATP [cytosol] + GSH [cytosol] + H2O [cytosol] → ADP [cytosol] + GSH [mitochondria] + H+ [cytosol] + Pi [cytosol]. MAR08771, no gene assigned.
- ATP [cytosol] + GSH [cytosol] + H2O [cytosol] → ADP [cytosol] + GSH [extracellular] + H+ [cytosol] + Pi [cytosol]. MAR05442, encoded by ABCC5.
- GSH [cytosol] + HCO3- [cytosol] + noradrenaline [extracellular] ⇌ GSH [extracellular] + HCO3- [extracellular] + noradrenaline [cytosol]. MAR06214, encoded by SLCO1A2 and SLCO1B3.
- GSH [cytosol] + HCO3- [cytosol] + serotonin [extracellular] ⇌ GSH [extracellular] + HCO3- [extracellular] + serotonin [cytosol]. MAR06215, encoded by SLCO1A2 and SLCO1B3.
- GSH [cytosol] + HCO3- [cytosol] + LTD4 [extracellular] ⇌ GSH [extracellular] + HCO3- [extracellular] + LTD4 [cytosol]. MAR06219, encoded by SLCO2A1.
- GSH [cytosol] + HCO3- [cytosol] + leukotriene A4 [extracellular] ⇌ GSH [extracellular] + HCO3- [extracellular] + leukotriene A4 [cytosol]. MAR06221, encoded by SLCO2A1.
- GSH [cytosol] + HCO3- [cytosol] + leukotriene B4 [extracellular] ⇌ GSH [extracellular] + HCO3- [extracellular] + leukotriene B4 [cytosol]. MAR06222, encoded by SLCO2A1.
- GSH [cytosol] + HCO3- [cytosol] + leukotriene F4 [extracellular] ⇌ GSH [extracellular] + HCO3- [extracellular] + leukotriene F4 [cytosol]. MAR06223, encoded by SLCO2A1.
- GSH [cytosol] + HCO3- [cytosol] + prostaglandin A1 [extracellular] ⇌ GSH [extracellular] + HCO3- [extracellular] + prostaglandin A1 [cytosol]. MAR06224, encoded by SLCO2A1.
- GSH [cytosol] + HCO3- [cytosol] + prostaglandin A2 [extracellular] ⇌ GSH [extracellular] + HCO3- [extracellular] + prostaglandin A2 [cytosol]. MAR06225, encoded by SLCO2A1.
- GSH [cytosol] + HCO3- [cytosol] + prostaglandin B1 [extracellular] ⇌ GSH [extracellular] + HCO3- [extracellular] + prostaglandin B1 [cytosol]. MAR06226, encoded by SLCO2A1.
- GSH [cytosol] + HCO3- [cytosol] + prostaglandin B2 [extracellular] ⇌ GSH [extracellular] + HCO3- [extracellular] + prostaglandin B2 [cytosol]. MAR06227, encoded by SLCO2A1.
- GSH [cytosol] + HCO3- [cytosol] + prostaglandin C1 [extracellular] ⇌ GSH [extracellular] + HCO3- [extracellular] + prostaglandin C1 [cytosol]. MAR06228, encoded by SLCO2A1.
- GSH [cytosol] + HCO3- [cytosol] + prostaglandin C2 [extracellular] ⇌ GSH [extracellular] + HCO3- [extracellular] + prostaglandin C2 [cytosol]. MAR06229, encoded by SLCO2A1.
- GSH [cytosol] + HCO3- [cytosol] + prostaglandin D1 [extracellular] ⇌ GSH [extracellular] + HCO3- [extracellular] + prostaglandin D1 [cytosol]. MAR06230, encoded by SLCO2A1.
- GSH [cytosol] + HCO3- [cytosol] + prostaglandin D2 [extracellular] ⇌ GSH [extracellular] + HCO3- [extracellular] + prostaglandin D2 [cytosol]. MAR06231, encoded by SLCO2A1.
- GSH [cytosol] + HCO3- [cytosol] + prostaglandin D3 [extracellular] ⇌ GSH [extracellular] + HCO3- [extracellular] + prostaglandin D3 [cytosol]. MAR06232, encoded by SLCO2A1.
- GSH [cytosol] + HCO3- [cytosol] + prostaglandin E1 [extracellular] ⇌ GSH [extracellular] + HCO3- [extracellular] + prostaglandin E1 [cytosol]. MAR06233, encoded by SLCO2A1.
- GSH [cytosol] + HCO3- [cytosol] + prostaglandin E3 [extracellular] ⇌ GSH [extracellular] + HCO3- [extracellular] + prostaglandin E3 [cytosol]. MAR06234, encoded by SLCO2A1.
- GSH [cytosol] + HCO3- [cytosol] + prostaglandin F1alpha [extracellular] ⇌ GSH [extracellular] + HCO3- [extracellular] + prostaglandin F1alpha [cytosol]. MAR06235, encoded by SLCO2A1.
- GSH [cytosol] + HCO3- [cytosol] + prostaglandin F2alpha [extracellular] ⇌ GSH [extracellular] + HCO3- [extracellular] + prostaglandin F2alpha [cytosol]. MAR06236, encoded by SLCO2A1.
- GSH [cytosol] + HCO3- [cytosol] + prostaglandin F2beta [extracellular] ⇌ GSH [extracellular] + HCO3- [extracellular] + prostaglandin F2beta [cytosol]. MAR06237, encoded by SLCO2A1.
- GSH [cytosol] + HCO3- [cytosol] + prostaglandin G2 [extracellular] ⇌ GSH [extracellular] + HCO3- [extracellular] + prostaglandin G2 [cytosol]. MAR06238, encoded by SLCO2A1.
- GSH [cytosol] + HCO3- [cytosol] + prostaglandin H2 [extracellular] ⇌ GSH [extracellular] + HCO3- [extracellular] + prostaglandin H2 [cytosol]. MAR06239, encoded by SLCO2A1.
- GSH [cytosol] + HCO3- [cytosol] + prostaglandin I2 [extracellular] ⇌ GSH [extracellular] + HCO3- [extracellular] + prostaglandin I2 [cytosol]. MAR06240, encoded by SLCO2A1.
- GSH [cytosol] + HCO3- [cytosol] + 10-HETE [extracellular] ⇌ 10-HETE [cytosol] + GSH [extracellular] + HCO3- [extracellular]. Resistance-Nodulation-Cell Division (Rnd) Tcdb:2.A.60.1.2, encoded by SLCO2A1.
- 10-HETE [extracellular] ⇌ 10-HETE [cytosol]. Organic Anion Transporter 5 Utilized Transport, encoded by SLC22A10.
- 10-HETE [cytosol] + ATP [cytosol] + H2O [cytosol] → ADP [cytosol] + H+ [cytosol] + Pi [cytosol] + 10-HETE [extracellular]. Transport of W-Hydroxyl Arachidonic Acid, Active Transport, no gene assigned.
- glutathionyl-leukotriene C4 [cytosol] + HCO3- [cytosol] + 10-HETE [extracellular] → 10-HETE [cytosol] + glutathionyl-leukotriene C4 [extracellular] + HCO3- [extracellular]. Resistance-Nodulation-Cell Division (Rnd) Tcdb:2.A.60.1.5, encoded by SLCO1B1.
- 10-HETE [cytosol] ⇌ 10-HETE [extracellular]. Transport of W-Hydroxyl Arachidonic Acid, Diffusion, no gene assigned.
- HCO3- [cytosol] + S-glutathionyl-2-4-dinitrobenzene [cytosol] + 10-HETE [extracellular] → 10-HETE [cytosol] + HCO3- [extracellular] + S-glutathionyl-2-4-dinitrobenzene [extracellular]. Resistance-Nodulation-Cell Division (Rnd) Tcdb:2.A.60.1.5, encoded by SLCO1B1.
- HCO3- [cytosol] + LTD4 [extracellular] + S-glutathionyl-2-4-dinitrobenzene [cytosol] ⇌ HCO3- [extracellular] + LTD4 [cytosol] + S-glutathionyl-2-4-dinitrobenzene [extracellular]. MAR06140, encoded by SLCO1B1.
- HCO3- [cytosol] + LTD4 [extracellular] + S-glutathionyl-ethacrynic acid [cytosol] ⇌ HCO3- [extracellular] + LTD4 [cytosol] + S-glutathionyl-ethacrynic acid [extracellular]. MAR06141, encoded by SLCO1B1.
- glutathionyl-leukotriene C4 [cytosol] + HCO3- [cytosol] + thromboxane B2 [extracellular] ⇌ glutathionyl-leukotriene C4 [extracellular] + HCO3- [extracellular] + thromboxane B2 [cytosol]. MAR06145, encoded by SLCO1B1.
- glutathionyl-leukotriene C4 [cytosol] + HCO3- [cytosol] + leukotriene A4 [extracellular] ⇌ glutathionyl-leukotriene C4 [extracellular] + HCO3- [extracellular] + leukotriene A4 [cytosol]. MAR06148, encoded by SLCO1B1.
- glutathionyl-leukotriene C4 [cytosol] + HCO3- [cytosol] + leukotriene B4 [extracellular] ⇌ glutathionyl-leukotriene C4 [extracellular] + HCO3- [extracellular] + leukotriene B4 [cytosol]. MAR06151, encoded by SLCO1B1.
- glutathionyl-leukotriene C4 [cytosol] + HCO3- [cytosol] + leukotriene E4 [extracellular] ⇌ glutathionyl-leukotriene C4 [extracellular] + HCO3- [extracellular] + leukotriene E4 [cytosol]. MAR06154, encoded by SLCO1B1.
- glutathionyl-leukotriene C4 [cytosol] + HCO3- [cytosol] + leukotriene F4 [extracellular] ⇌ glutathionyl-leukotriene C4 [extracellular] + HCO3- [extracellular] + leukotriene F4 [cytosol]. MAR06157, encoded by SLCO1B1.
- glutathionyl-leukotriene C4 [cytosol] + HCO3- [cytosol] + prostaglandin A1 [extracellular] ⇌ glutathionyl-leukotriene C4 [extracellular] + HCO3- [extracellular] + prostaglandin A1 [cytosol]. MAR06163, encoded by SLCO1B1.
- glutathionyl-leukotriene C4 [cytosol] + HCO3- [cytosol] + prostaglandin A2 [extracellular] ⇌ glutathionyl-leukotriene C4 [extracellular] + HCO3- [extracellular] + prostaglandin A2 [cytosol]. MAR06166, encoded by SLCO1B1.
- glutathionyl-leukotriene C4 [cytosol] + HCO3- [cytosol] + prostaglandin B1 [extracellular] ⇌ glutathionyl-leukotriene C4 [extracellular] + HCO3- [extracellular] + prostaglandin B1 [cytosol]. MAR06169, encoded by SLCO1B1.
- glutathionyl-leukotriene C4 [cytosol] + HCO3- [cytosol] + prostaglandin B2 [extracellular] ⇌ glutathionyl-leukotriene C4 [extracellular] + HCO3- [extracellular] + prostaglandin B2 [cytosol]. MAR06172, encoded by SLCO1B1.
- glutathionyl-leukotriene C4 [cytosol] + HCO3- [cytosol] + prostaglandin C1 [extracellular] ⇌ glutathionyl-leukotriene C4 [extracellular] + HCO3- [extracellular] + prostaglandin C1 [cytosol]. MAR06175, encoded by SLCO1B1.
- glutathionyl-leukotriene C4 [cytosol] + HCO3- [cytosol] + prostaglandin C2 [extracellular] ⇌ glutathionyl-leukotriene C4 [extracellular] + HCO3- [extracellular] + prostaglandin C2 [cytosol]. MAR06178, encoded by SLCO1B1.
- glutathionyl-leukotriene C4 [cytosol] + HCO3- [cytosol] + prostaglandin D1 [extracellular] ⇌ glutathionyl-leukotriene C4 [extracellular] + HCO3- [extracellular] + prostaglandin D1 [cytosol]. MAR06181, encoded by SLCO1B1.
- glutathionyl-leukotriene C4 [cytosol] + HCO3- [cytosol] + prostaglandin D2 [extracellular] ⇌ glutathionyl-leukotriene C4 [extracellular] + HCO3- [extracellular] + prostaglandin D2 [cytosol]. MAR06184, encoded by SLCO1B1.
- glutathionyl-leukotriene C4 [cytosol] + HCO3- [cytosol] + prostaglandin D3 [extracellular] ⇌ glutathionyl-leukotriene C4 [extracellular] + HCO3- [extracellular] + prostaglandin D3 [cytosol]. MAR06187, encoded by SLCO1B1.
- glutathionyl-leukotriene C4 [cytosol] + HCO3- [cytosol] + prostaglandin E1 [extracellular] ⇌ glutathionyl-leukotriene C4 [extracellular] + HCO3- [extracellular] + prostaglandin E1 [cytosol]. MAR06190, encoded by SLCO1B1.
- glutathionyl-leukotriene C4 [cytosol] + HCO3- [cytosol] + prostaglandin E3 [extracellular] ⇌ glutathionyl-leukotriene C4 [extracellular] + HCO3- [extracellular] + prostaglandin E3 [cytosol]. MAR06193, encoded by SLCO1B1.
- glutathionyl-leukotriene C4 [cytosol] + HCO3- [cytosol] + prostaglandin F1alpha [extracellular] ⇌ glutathionyl-leukotriene C4 [extracellular] + HCO3- [extracellular] + prostaglandin F1alpha [cytosol]. MAR06196, encoded by SLCO1B1.
- glutathionyl-leukotriene C4 [cytosol] + HCO3- [cytosol] + prostaglandin F2alpha [extracellular] ⇌ glutathionyl-leukotriene C4 [extracellular] + HCO3- [extracellular] + prostaglandin F2alpha [cytosol]. MAR06199, encoded by SLCO1B1.
- glutathionyl-leukotriene C4 [cytosol] + HCO3- [cytosol] + prostaglandin F2beta [extracellular] ⇌ glutathionyl-leukotriene C4 [extracellular] + HCO3- [extracellular] + prostaglandin F2beta [cytosol]. MAR06202, encoded by SLCO1B1.
- glutathionyl-leukotriene C4 [cytosol] + HCO3- [cytosol] + prostaglandin G2 [extracellular] ⇌ glutathionyl-leukotriene C4 [extracellular] + HCO3- [extracellular] + prostaglandin G2 [cytosol]. MAR06205, encoded by SLCO1B1.
- glutathionyl-leukotriene C4 [cytosol] + HCO3- [cytosol] + prostaglandin H2 [extracellular] ⇌ glutathionyl-leukotriene C4 [extracellular] + HCO3- [extracellular] + prostaglandin H2 [cytosol]. MAR06208, encoded by SLCO1B1.
- glutathionyl-leukotriene C4 [cytosol] + HCO3- [cytosol] + prostaglandin I2 [extracellular] ⇌ glutathionyl-leukotriene C4 [extracellular] + HCO3- [extracellular] + prostaglandin I2 [cytosol]. MAR06211, encoded by SLCO1B1.
- HCO3- [cytosol] + S-glutathionyl-2-4-dinitrobenzene [cytosol] + thromboxane B2 [extracellular] ⇌ HCO3- [extracellular] + S-glutathionyl-2-4-dinitrobenzene [extracellular] + thromboxane B2 [cytosol]. MAR06146, encoded by SLCO1B1.
- HCO3- [cytosol] + S-glutathionyl-ethacrynic acid [cytosol] + thromboxane B2 [extracellular] ⇌ HCO3- [extracellular] + S-glutathionyl-ethacrynic acid [extracellular] + thromboxane B2 [cytosol]. MAR06147, encoded by SLCO1B1.
- HCO3- [cytosol] + leukotriene A4 [extracellular] + S-glutathionyl-2-4-dinitrobenzene [cytosol] ⇌ HCO3- [extracellular] + leukotriene A4 [cytosol] + S-glutathionyl-2-4-dinitrobenzene [extracellular]. MAR06149, encoded by SLCO1B1.
- HCO3- [cytosol] + leukotriene A4 [extracellular] + S-glutathionyl-ethacrynic acid [cytosol] ⇌ HCO3- [extracellular] + leukotriene A4 [cytosol] + S-glutathionyl-ethacrynic acid [extracellular]. MAR06150, encoded by SLCO1B1.
- HCO3- [cytosol] + leukotriene B4 [extracellular] + S-glutathionyl-2-4-dinitrobenzene [cytosol] ⇌ HCO3- [extracellular] + leukotriene B4 [cytosol] + S-glutathionyl-2-4-dinitrobenzene [extracellular]. MAR06152, encoded by SLCO1B1.
- HCO3- [cytosol] + leukotriene B4 [extracellular] + S-glutathionyl-ethacrynic acid [cytosol] ⇌ HCO3- [extracellular] + leukotriene B4 [cytosol] + S-glutathionyl-ethacrynic acid [extracellular]. MAR06153, encoded by SLCO1B1.
- HCO3- [cytosol] + leukotriene E4 [extracellular] + S-glutathionyl-2-4-dinitrobenzene [cytosol] ⇌ HCO3- [extracellular] + leukotriene E4 [cytosol] + S-glutathionyl-2-4-dinitrobenzene [extracellular]. MAR06155, encoded by SLCO1B1.
- HCO3- [cytosol] + leukotriene E4 [extracellular] + S-glutathionyl-ethacrynic acid [cytosol] ⇌ HCO3- [extracellular] + leukotriene E4 [cytosol] + S-glutathionyl-ethacrynic acid [extracellular]. MAR06156, encoded by SLCO1B1.
- HCO3- [cytosol] + leukotriene F4 [extracellular] + S-glutathionyl-2-4-dinitrobenzene [cytosol] ⇌ HCO3- [extracellular] + leukotriene F4 [cytosol] + S-glutathionyl-2-4-dinitrobenzene [extracellular]. MAR06158, encoded by SLCO1B1.
- HCO3- [cytosol] + leukotriene F4 [extracellular] + S-glutathionyl-ethacrynic acid [cytosol] ⇌ HCO3- [extracellular] + leukotriene F4 [cytosol] + S-glutathionyl-ethacrynic acid [extracellular]. MAR06159, encoded by SLCO1B1.
- HCO3- [cytosol] + prostaglandin A1 [extracellular] + S-glutathionyl-2-4-dinitrobenzene [cytosol] ⇌ HCO3- [extracellular] + prostaglandin A1 [cytosol] + S-glutathionyl-2-4-dinitrobenzene [extracellular]. MAR06164, encoded by SLCO1B1.
- HCO3- [cytosol] + prostaglandin A1 [extracellular] + S-glutathionyl-ethacrynic acid [cytosol] ⇌ HCO3- [extracellular] + prostaglandin A1 [cytosol] + S-glutathionyl-ethacrynic acid [extracellular]. MAR06165, encoded by SLCO1B1.
- HCO3- [cytosol] + prostaglandin A2 [extracellular] + S-glutathionyl-2-4-dinitrobenzene [cytosol] ⇌ HCO3- [extracellular] + prostaglandin A2 [cytosol] + S-glutathionyl-2-4-dinitrobenzene [extracellular]. MAR06167, encoded by SLCO1B1.
- HCO3- [cytosol] + prostaglandin A2 [extracellular] + S-glutathionyl-ethacrynic acid [cytosol] ⇌ HCO3- [extracellular] + prostaglandin A2 [cytosol] + S-glutathionyl-ethacrynic acid [extracellular]. MAR06168, encoded by SLCO1B1.
- HCO3- [cytosol] + prostaglandin B1 [extracellular] + S-glutathionyl-2-4-dinitrobenzene [cytosol] ⇌ HCO3- [extracellular] + prostaglandin B1 [cytosol] + S-glutathionyl-2-4-dinitrobenzene [extracellular]. MAR06170, encoded by SLCO1B1.
- HCO3- [cytosol] + prostaglandin B1 [extracellular] + S-glutathionyl-ethacrynic acid [cytosol] ⇌ HCO3- [extracellular] + prostaglandin B1 [cytosol] + S-glutathionyl-ethacrynic acid [extracellular]. MAR06171, encoded by SLCO1B1.
- HCO3- [cytosol] + prostaglandin B2 [extracellular] + S-glutathionyl-2-4-dinitrobenzene [cytosol] ⇌ HCO3- [extracellular] + prostaglandin B2 [cytosol] + S-glutathionyl-2-4-dinitrobenzene [extracellular]. MAR06173, encoded by SLCO1B1.
- HCO3- [cytosol] + prostaglandin B2 [extracellular] + S-glutathionyl-ethacrynic acid [cytosol] ⇌ HCO3- [extracellular] + prostaglandin B2 [cytosol] + S-glutathionyl-ethacrynic acid [extracellular]. MAR06174, encoded by SLCO1B1.
- HCO3- [cytosol] + prostaglandin C1 [extracellular] + S-glutathionyl-2-4-dinitrobenzene [cytosol] ⇌ HCO3- [extracellular] + prostaglandin C1 [cytosol] + S-glutathionyl-2-4-dinitrobenzene [extracellular]. MAR06176, encoded by SLCO1B1.
- HCO3- [cytosol] + prostaglandin C1 [extracellular] + S-glutathionyl-ethacrynic acid [cytosol] ⇌ HCO3- [extracellular] + prostaglandin C1 [cytosol] + S-glutathionyl-ethacrynic acid [extracellular]. MAR06177, encoded by SLCO1B1.
- HCO3- [cytosol] + prostaglandin C2 [extracellular] + S-glutathionyl-2-4-dinitrobenzene [cytosol] ⇌ HCO3- [extracellular] + prostaglandin C2 [cytosol] + S-glutathionyl-2-4-dinitrobenzene [extracellular]. MAR06179, encoded by SLCO1B1.
- HCO3- [cytosol] + prostaglandin C2 [extracellular] + S-glutathionyl-ethacrynic acid [cytosol] ⇌ HCO3- [extracellular] + prostaglandin C2 [cytosol] + S-glutathionyl-ethacrynic acid [extracellular]. MAR06180, encoded by SLCO1B1.
- HCO3- [cytosol] + prostaglandin D1 [extracellular] + S-glutathionyl-2-4-dinitrobenzene [cytosol] ⇌ HCO3- [extracellular] + prostaglandin D1 [cytosol] + S-glutathionyl-2-4-dinitrobenzene [extracellular]. MAR06182, encoded by SLCO1B1.
- HCO3- [cytosol] + prostaglandin D1 [extracellular] + S-glutathionyl-ethacrynic acid [cytosol] ⇌ HCO3- [extracellular] + prostaglandin D1 [cytosol] + S-glutathionyl-ethacrynic acid [extracellular]. MAR06183, encoded by SLCO1B1.
- HCO3- [cytosol] + prostaglandin D2 [extracellular] + S-glutathionyl-2-4-dinitrobenzene [cytosol] ⇌ HCO3- [extracellular] + prostaglandin D2 [cytosol] + S-glutathionyl-2-4-dinitrobenzene [extracellular]. MAR06185, encoded by SLCO1B1.
- HCO3- [cytosol] + prostaglandin D2 [extracellular] + S-glutathionyl-ethacrynic acid [cytosol] ⇌ HCO3- [extracellular] + prostaglandin D2 [cytosol] + S-glutathionyl-ethacrynic acid [extracellular]. MAR06186, encoded by SLCO1B1.
- HCO3- [cytosol] + prostaglandin D3 [extracellular] + S-glutathionyl-2-4-dinitrobenzene [cytosol] ⇌ HCO3- [extracellular] + prostaglandin D3 [cytosol] + S-glutathionyl-2-4-dinitrobenzene [extracellular]. MAR06188, encoded by SLCO1B1.
- HCO3- [cytosol] + prostaglandin D3 [extracellular] + S-glutathionyl-ethacrynic acid [cytosol] ⇌ HCO3- [extracellular] + prostaglandin D3 [cytosol] + S-glutathionyl-ethacrynic acid [extracellular]. MAR06189, encoded by SLCO1B1.
- HCO3- [cytosol] + prostaglandin E1 [extracellular] + S-glutathionyl-2-4-dinitrobenzene [cytosol] ⇌ HCO3- [extracellular] + prostaglandin E1 [cytosol] + S-glutathionyl-2-4-dinitrobenzene [extracellular]. MAR06191, encoded by SLCO1B1.
- HCO3- [cytosol] + prostaglandin E1 [extracellular] + S-glutathionyl-ethacrynic acid [cytosol] ⇌ HCO3- [extracellular] + prostaglandin E1 [cytosol] + S-glutathionyl-ethacrynic acid [extracellular]. MAR06192, encoded by SLCO1B1.
- HCO3- [cytosol] + prostaglandin E3 [extracellular] + S-glutathionyl-2-4-dinitrobenzene [cytosol] ⇌ HCO3- [extracellular] + prostaglandin E3 [cytosol] + S-glutathionyl-2-4-dinitrobenzene [extracellular]. MAR06194, encoded by SLCO1B1.
- HCO3- [cytosol] + prostaglandin E3 [extracellular] + S-glutathionyl-ethacrynic acid [cytosol] ⇌ HCO3- [extracellular] + prostaglandin E3 [cytosol] + S-glutathionyl-ethacrynic acid [extracellular]. MAR06195, encoded by SLCO1B1.
- HCO3- [cytosol] + prostaglandin F1alpha [extracellular] + S-glutathionyl-2-4-dinitrobenzene [cytosol] ⇌ HCO3- [extracellular] + prostaglandin F1alpha [cytosol] + S-glutathionyl-2-4-dinitrobenzene [extracellular]. MAR06197, encoded by SLCO1B1.
- HCO3- [cytosol] + prostaglandin F1alpha [extracellular] + S-glutathionyl-ethacrynic acid [cytosol] ⇌ HCO3- [extracellular] + prostaglandin F1alpha [cytosol] + S-glutathionyl-ethacrynic acid [extracellular]. MAR06198, encoded by SLCO1B1.
- HCO3- [cytosol] + prostaglandin F2alpha [extracellular] + S-glutathionyl-2-4-dinitrobenzene [cytosol] ⇌ HCO3- [extracellular] + prostaglandin F2alpha [cytosol] + S-glutathionyl-2-4-dinitrobenzene [extracellular]. MAR06200, encoded by SLCO1B1.
- HCO3- [cytosol] + prostaglandin F2alpha [extracellular] + S-glutathionyl-ethacrynic acid [cytosol] ⇌ HCO3- [extracellular] + prostaglandin F2alpha [cytosol] + S-glutathionyl-ethacrynic acid [extracellular]. MAR06201, encoded by SLCO1B1.
- HCO3- [cytosol] + prostaglandin F2beta [extracellular] + S-glutathionyl-2-4-dinitrobenzene [cytosol] ⇌ HCO3- [extracellular] + prostaglandin F2beta [cytosol] + S-glutathionyl-2-4-dinitrobenzene [extracellular]. MAR06203, encoded by SLCO1B1.
- HCO3- [cytosol] + prostaglandin F2beta [extracellular] + S-glutathionyl-ethacrynic acid [cytosol] ⇌ HCO3- [extracellular] + prostaglandin F2beta [cytosol] + S-glutathionyl-ethacrynic acid [extracellular]. MAR06204, encoded by SLCO1B1.
- HCO3- [cytosol] + prostaglandin G2 [extracellular] + S-glutathionyl-2-4-dinitrobenzene [cytosol] ⇌ HCO3- [extracellular] + prostaglandin G2 [cytosol] + S-glutathionyl-2-4-dinitrobenzene [extracellular]. MAR06206, encoded by SLCO1B1.
- HCO3- [cytosol] + prostaglandin G2 [extracellular] + S-glutathionyl-ethacrynic acid [cytosol] ⇌ HCO3- [extracellular] + prostaglandin G2 [cytosol] + S-glutathionyl-ethacrynic acid [extracellular]. MAR06207, encoded by SLCO1B1.
- HCO3- [cytosol] + prostaglandin H2 [extracellular] + S-glutathionyl-2-4-dinitrobenzene [cytosol] ⇌ HCO3- [extracellular] + prostaglandin H2 [cytosol] + S-glutathionyl-2-4-dinitrobenzene [extracellular]. MAR06209, encoded by SLCO1B1.
- HCO3- [cytosol] + prostaglandin H2 [extracellular] + S-glutathionyl-ethacrynic acid [cytosol] ⇌ HCO3- [extracellular] + prostaglandin H2 [cytosol] + S-glutathionyl-ethacrynic acid [extracellular]. MAR06210, encoded by SLCO1B1.
- HCO3- [cytosol] + prostaglandin I2 [extracellular] + S-glutathionyl-2-4-dinitrobenzene [cytosol] ⇌ HCO3- [extracellular] + prostaglandin I2 [cytosol] + S-glutathionyl-2-4-dinitrobenzene [extracellular]. MAR06212, encoded by SLCO1B1.
- HCO3- [cytosol] + prostaglandin I2 [extracellular] + S-glutathionyl-ethacrynic acid [cytosol] ⇌ HCO3- [extracellular] + prostaglandin I2 [cytosol] + S-glutathionyl-ethacrynic acid [extracellular]. MAR06213, encoded by SLCO1B1.
- HCO3- [extracellular] + PEP [cytosol] ⇌ HCO3- [cytosol] + PEP [extracellular]. Transport of Phosphoenolpyruvate (EC 1.5.1.2), no gene assigned.
- HCO3- [cytosol] + taurocholate [extracellular] → HCO3- [extracellular] + taurocholate [cytosol]. MAR01878, encoded by SLCO1A2 or SLCO4A1 or SLCO1B3 or SLCO1B1.
- folate [extracellular] + HCO3- [cytosol] ⇌ folate [cytosol] + HCO3- [extracellular]. Folate Transport by OATP, encoded by SLCO1A2 or SLCO1B1.
- folate [extracellular] + sulfate [cytosol] ⇌ folate [cytosol] + sulfate [extracellular]. Folate Transport by Oats, encoded by SLC22A7 or SLC22A8 or SLC22A11.
- 2 HCO3- [cytosol] + sulfate [extracellular] → 2 HCO3- [extracellular] + sulfate [cytosol]. MAR04946, encoded by SLC26A3 or SLC26A8 or SLC26A1 or SLC26A7 or SLC26A2 or SLC26A9 or SLC26A11.
- 3alpha,12alpha-dihydroxy-5beta-cholanate [cytosol] + HCO3- [extracellular] ⇌ HCO3- [cytosol] + 3alpha,12alpha-dihydroxy-5beta-cholanate [extracellular]. Transport of Deoxycholate, Antiport with Bicarbonate, no gene assigned.
- HCO3- [cytosol] + Na+ [cytosol] → HCO3- [extracellular] + Na+ [extracellular]. MAR05432, encoded by SLC4A7.
- HCO3- [extracellular] + taurodeoxycholate [cytosol] ⇌ HCO3- [cytosol] + taurodeoxycholate [extracellular]. Transport of Taurodeoxycholate, Antiport with Bicarbonate, no gene assigned.
- HCO3- [cytosol] + 2 Na+ [cytosol] → HCO3- [extracellular] + 2 Na+ [extracellular]. MAR05448, encoded by SLC4A4 or SLC4A5.
- HCO3- [extracellular] + 5beta-cholestane-3alpha,7alpha,12alpha,24s,25-pentol [cytosol] ⇌ HCO3- [cytosol] + 5beta-cholestane-3alpha,7alpha,12alpha,24s,25-pentol [extracellular]. Transport of 5Beta-Cholestane-3Alpha, 7Alpha, 12Alpha, 24S, 25-Pentol, Atiport with Bicarbonate, no gene assigned.
- HCO3- [cytosol] + thyroxine [extracellular] → HCO3- [extracellular] + thyroxine [cytosol]. MAR06096, encoded by SLCO1A2 or SLCO4A1 or SLCO1B1 or SLCO1C1.
- HCO3- [extracellular] + malonate [cytosol] ⇌ HCO3- [cytosol] + malonate [extracellular]. Malonate Transport, Antiport with Bicarbonate, no gene assigned.
- HCO3- [cytosol] + triiodothyronine [extracellular] → HCO3- [extracellular] + triiodothyronine [cytosol]. MAR06098, encoded by SLCO1A2 or SLCO4A1 or SLCO1B3 or SLCO1B1 or SLCO1C1.
- HCO3- [cytosol] + 12-Dehydrocholic acid; 12-Oxodeoxycholic acid; 12oxo-3alpha,7alpha-Dihydroxy-5beta-cholan-24-oic acid [extracellular] ⇌ HCO3- [extracellular] + 12-Dehydrocholic acid; 12-Oxodeoxycholic acid; 12oxo-3alpha,7alpha-Dihydroxy-5beta-cholan-24-oic acid [cytosol]. 12-Dehydrocholic acid transport via bicarbonate countertransport, encoded by SLCO1B3 or SLCO1B1 or SLC51A or SLC51B.
- ATP [cytosol] + H2O [cytosol] + 12-Dehydrocholic acid; 12-Oxodeoxycholic acid; 12oxo-3alpha,7alpha-Dihydroxy-5beta-cholan-24-oic acid [cytosol] → ADP [cytosol] + H+ [cytosol] + Pi [cytosol] + 12-Dehydrocholic acid; 12-Oxodeoxycholic acid; 12oxo-3alpha,7alpha-Dihydroxy-5beta-cholan-24-oic acid [extracellular]. 12-Dehydrocholic acid ABC bile acid transporter, encoded by ABCC2 or ABCB11 or ABCC3 or ABCC4.
- 2 Na+ [extracellular] + 12-Dehydrocholic acid; 12-Oxodeoxycholic acid; 12oxo-3alpha,7alpha-Dihydroxy-5beta-cholan-24-oic acid [extracellular] → 2 Na+ [cytosol] + 12-Dehydrocholic acid; 12-Oxodeoxycholic acid; 12oxo-3alpha,7alpha-Dihydroxy-5beta-cholan-24-oic acid [cytosol]. 12-Dehydrocholic acid transport via sodium cotransport, encoded by SLC10A1 or SLC10A2.
- HCO3- [cytosol] + 3-Dehydrochenodeoxychollyc acid; 7oxo-3alpha-hydroxy-5beta-cholan-24-oic acid [extracellular] ⇌ HCO3- [extracellular] + 3-Dehydrochenodeoxychollyc acid; 7oxo-3alpha-hydroxy-5beta-cholan-24-oic acid [cytosol]. 3-Dehydrochenodeoxycholic acid transport via bicarbonate countertransport, encoded by SLCO1B3 or SLCO1B1 or SLC51A or SLC51B.
- HCO3- [cytosol] + 3-Dehydrocholic acid; 3oxo-7alpha,12alpha-Dihydroxy-5beta-cholan-24-oic acid [extracellular] ⇌ HCO3- [extracellular] + 3-Dehydrocholic acid; 3oxo-7alpha,12alpha-Dihydroxy-5beta-cholan-24-oic acid [cytosol]. 3-Dehydrocholic acid  transport via bicarbonate countertransport, encoded by SLCO1B3 or SLCO1B1 or SLC51A or SLC51B.
- HCO3- [cytosol] + 3-dehydro-Deoxycholate [extracellular] ⇌ HCO3- [extracellular] + 3-dehydro-Deoxycholate [cytosol]. 3-dehydro-deoxycholic acid transport via bicarbonate countertransport, encoded by SLCO1B3 or SLCO1B1 or SLC51A or SLC51B.
- HCO3- [cytosol] + 3-dehydro-Lithocholate [extracellular] ⇌ HCO3- [extracellular] + 3-dehydro-Lithocholate [cytosol]. 3-dehydro-lithocholic acid transport via bicarbonate countertransport, encoded by SLCO1B3 or SLCO1B1 or SLC51A or SLC51B.
- HCO3- [cytosol] + 7-Dehydrochenodeoxycholic acid; 7oxo-3alpha-hydroxy-5beta-cholan-24-oic acid [extracellular] ⇌ HCO3- [extracellular] + 7-Dehydrochenodeoxycholic acid; 7oxo-3alpha-hydroxy-5beta-cholan-24-oic acid [cytosol]. 7-Dehydrochenodeoxycholic acid transport via bicarbonate countertransport, encoded by SLCO1B3 or SLCO1B1 or SLC51A or SLC51B.
- HCO3- [cytosol] + 7-Dehydrocholic acid; 7-Oxodeoxycholic acid; 7oxo-3alpha,12alpha-Dihydroxy-5beta-cholan-24-oic acid [extracellular] ⇌ HCO3- [extracellular] + 7-Dehydrocholic acid; 7-Oxodeoxycholic acid; 7oxo-3alpha,12alpha-Dihydroxy-5beta-cholan-24-oic acid [cytosol]. 7-Dehydrocholic acid transport via bicarbonate countertransport, encoded by SLCO1B3 or SLCO1B1 or SLC51A or SLC51B.
- HCO3- [cytosol] + Cholic acid 3-sulfate [extracellular] ⇌ HCO3- [extracellular] + Cholic acid 3-sulfate [cytosol]. Cholic acid 3-sulfate transport via bicarbonate countertransport, encoded by SLCO1B3 or SLCO1B1.
- HCO3- [cytosol] + sulfochenodeoxycholate [extracellular] ⇌ HCO3- [extracellular] + sulfochenodeoxycholate [cytosol]. Chenodeoxycholic acid 3-sulfate transport via bicarbonate countertransport, encoded by SLCO1B3 or SLCO1B1.
- HCO3- [cytosol] + Coprostanol [extracellular] ⇌ HCO3- [extracellular] + Coprostanol [cytosol]. Coprostanol transport via bicarbonate countertransport, encoded by SLCO1B3 or SLCO1B1 or SLC51A or SLC51B.
- HCO3- [cytosol] + Deoxycholic acid 3-sulfate [extracellular] ⇌ HCO3- [extracellular] + Deoxycholic acid 3-sulfate [cytosol]. Deoxycholic acid 3-sulfate transport via bicarbonate countertransport, encoded by SLCO1B3 or SLCO1B1.
- HCO3- [cytosol] + Glycocholic acid 3-sulfate [extracellular] ⇌ HCO3- [extracellular] + Glycocholic acid 3-sulfate [cytosol]. Glycocholic acid 3-sulfate transport via bicarbonate countertransport, encoded by SLCO1B3 or SLCO1B1.
- HCO3- [cytosol] + Glycochenodeoxycholic acid 3-sulfate [extracellular] ⇌ HCO3- [extracellular] + Glycochenodeoxycholic acid 3-sulfate [cytosol]. Glycochenodeoxycholic acid 3-sulfate via bicarbonate countertransport, encoded by SLCO1B3 or SLCO1B1.
- HCO3- [cytosol] + Glycodeoxycholic acid 3-sulfate [extracellular] ⇌ HCO3- [extracellular] + Glycodeoxycholic acid 3-sulfate [cytosol]. Glycodeoxycholic acid 3-sulfate via bicarbonate countertransport, encoded by SLCO1B3 or SLCO1B1.
- HCO3- [cytosol] + Glycoursodeoxycholic acid 3-sulfate [extracellular] ⇌ HCO3- [extracellular] + Glycoursodeoxycholic acid 3-sulfate [cytosol]. Glycoursodeoxycholic acid 3-sulfate via bicarbonate countertransport, encoded by SLCO1B3 or SLCO1B1.
- HCO3- [cytosol] + Hyocholic acid; gamma-Muricholate [extracellular] ⇌ HCO3- [extracellular] + Hyocholic acid; gamma-Muricholate [cytosol]. hyocholic acid transport via bicarbonate countertransport, encoded by SLCO1B3 or SLCO1B1 or SLC51A or SLC51B.
- HCO3- [cytosol] + Isochenodeoxycholic acid; 3beta,7alpha-Dihydroxy-5beta-cholanic acid [extracellular] ⇌ HCO3- [extracellular] + Isochenodeoxycholic acid; 3beta,7alpha-Dihydroxy-5beta-cholanic acid [cytosol]. Isochenodeoxycholic acid transport via bicarbonate countertransport, encoded by SLCO1B3 or SLCO1B1 or SLC51A or SLC51B.
- HCO3- [cytosol] + Isochenodeoxycholic acid; 3beta,7alpha,12alpha-Trihydroxy-5beta-cholanic acid [extracellular] ⇌ HCO3- [extracellular] + Isochenodeoxycholic acid; 3beta,7alpha,12alpha-Trihydroxy-5beta-cholanic acid [cytosol]. Isocholic acid transport via bicarbonate countertransport, encoded by SLCO1B3 or SLCO1B1 or SLC51A or SLC51B.
- HCO3- [cytosol] + Lithocholic acid 3-sulfate [extracellular] ⇌ HCO3- [extracellular] + Lithocholic acid 3-sulfate [cytosol]. Lithocholic acid 3-sulfate transport via bicarbonate countertransport, encoded by SLCO1B3 or SLCO1B1.
- HCO3- [cytosol] + Taurocholic acid 3-sulfate [extracellular] ⇌ HCO3- [extracellular] + Taurocholic acid 3-sulfate [cytosol]. Taurocholic acid 3-sulfate transport via bicarbonate countertransport, encoded by SLCO1B3 or SLCO1B1.
- HCO3- [cytosol] + Taurochenodeoxycholic acid 3-sulfate [extracellular] ⇌ HCO3- [extracellular] + Taurochenodeoxycholic acid 3-sulfate [cytosol]. Taurochenodeoxycholic acid 3-sulfate transport via bicarbonate countertransport, encoded by SLCO1B3 or SLCO1B1.
- HCO3- [cytosol] + Taurodeoxycholic acid 3-sulfate [extracellular] ⇌ HCO3- [extracellular] + Taurodeoxycholic acid 3-sulfate [cytosol]. Taurodeoxycholic acid 3-sulfate transport via bicarbonate countertransport, encoded by SLCO1B3 or SLCO1B1.
- HCO3- [cytosol] + Taurohyocholic acid; N-(3alpha,6alpha,7alpha-Trihydroxy-5beta-cholan-24-oyl)taurine [extracellular] ⇌ HCO3- [extracellular] + Taurohyocholic acid; N-(3alpha,6alpha,7alpha-Trihydroxy-5beta-cholan-24-oyl)taurine [cytosol]. taurohyocholic acid transport via bicarbonate countertransport, encoded by SLCO1B3 or SLCO1B1 or SLC51A or SLC51B.
- HCO3- [cytosol] + Tauroursodeoxycholic acid 3-sulfate [extracellular] ⇌ HCO3- [extracellular] + Tauroursodeoxycholic acid 3-sulfate [cytosol]. Tauroursodeoxycholic acid 3-sulfate transport via bicarbonate countertransport, encoded by SLCO1B3 or SLCO1B1.
- HCO3- [cytosol] + Ursocholic acid; 3alpha,7beta,12alpha-Trihydroxy-5beta-cholan-24-oic acid; 3alpha,7beta,12alpha-Trihydroxy-5beta-cholanic acid; 7beta-Hydroxyisocholic acid; 7-Epicholic acid [extracellular] ⇌ HCO3- [extracellular] + Ursocholic acid; 3alpha,7beta,12alpha-Trihydroxy-5beta-cholan-24-oic acid; 3alpha,7beta,12alpha-Trihydroxy-5beta-cholanic acid; 7beta-Hydroxyisocholic acid; 7-Epicholic acid [cytosol]. Ursocholic acid transport via bicarbonate countertransport, encoded by SLCO1B3 or SLCO1B1 or SLC51A or SLC51B.
- HCO3- [cytosol] + Ursodeoxycholic acid 3-sulfate [extracellular] ⇌ HCO3- [extracellular] + Ursodeoxycholic acid 3-sulfate [cytosol]. Ursodeoxycholic acid 3-sulfate transport via bicarbonate countertransport, encoded by SLCO1B3 or SLCO1B1.
- HCO3- [cytosol] + ursodeoxycholate [extracellular] ⇌ HCO3- [extracellular] + ursodeoxycholate [cytosol]. Ursodeoxycholic acid transport via bicarbonate countertransport, encoded by SLCO1B3 or SLCO1B1 or SLC51A or SLC51B.
- HCO3- [cytosol] + 2-hydroxy-atorvastatin-acid / ortho-hydroxy-atorvastatin acid [extracellular] ⇌ HCO3- [extracellular] + 2-hydroxy-atorvastatin-acid / ortho-hydroxy-atorvastatin acid [cytosol]. uptake of 2-hydroxy-atorvastatin-acid into hepatocytes, encoded by SLCO1B1 or SLCO2B1.
- HCO3- [cytosol] + 2-hydroxy-atorvastatin-lactone / ortho-hydroxy-atorvastatin lactone [extracellular] ⇌ HCO3- [extracellular] + 2-hydroxy-atorvastatin-lactone / ortho-hydroxy-atorvastatin lactone [cytosol]. uptake of 2-hydroxy-atorvastatin-lactone into hepatocytes, encoded by SLCO1B1 or SLCO2B1.
- HCO3- [cytosol] + 3'-alpha,5'beta-dihydroxy-pravastatin / 3'-alpha5'beta6'beta-trihydroxy pravastatin [extracellular] ⇌ HCO3- [extracellular] + 3'-alpha,5'beta-dihydroxy-pravastatin / 3'-alpha5'beta6'beta-trihydroxy pravastatin [cytosol]. uptake of 3-alpha-5-beta-dihydroxy pravastatin by hepatocytes, encoded by SLCO1B1 or SLCO2B1.
- HCO3- [cytosol] + 3'-S-hydroxy-pravastatin [extracellular] ⇌ HCO3- [extracellular] + 3'-S-hydroxy-pravastatin [cytosol]. uptake of 3-hydroxy pravastatin by hepatocytes, encoded by SLCO1B1 or SLCO2B1.
- HCO3- [cytosol] + 3-alpha-iso-pravastatin [extracellular] ⇌ HCO3- [extracellular] + 3-alpha-iso-pravastatin [cytosol]. uptake of 3-alpha-iso-pravastatin by hepatocytes, encoded by SLCO1B1 or SLCO2B1.
- HCO3- [cytosol] + 4-hydroxy-atorvastatin-acid / para-hydroxy-atorvastatin acid [extracellular] ⇌ HCO3- [extracellular] + 4-hydroxy-atorvastatin-acid / para-hydroxy-atorvastatin acid [cytosol]. uptake of 4-hydroxy-atorvastatin-acid into hepatocytes, encoded by SLCO1B1 or SLCO2B1.
- HCO3- [cytosol] + 4-hydroxy-atorvastatin-lactone / para-hydroxy-atorvastatin lactone [extracellular] ⇌ HCO3- [extracellular] + 4-hydroxy-atorvastatin-lactone / para-hydroxy-atorvastatin lactone [cytosol]. uptake of 4-hydroxy-atorvastatin-lactone into hepatocytes, encoded by SLCO1B1 or SLCO2B1.
- HCO3- [cytosol] + 6-epipravastatin [extracellular] ⇌ HCO3- [extracellular] + 6-epipravastatin [cytosol]. uptake of 6-epi-pravastatin by hepatocytes, encoded by SLCO1B1 or SLCO2B1.
- HCO3- [cytosol] + atorvastatin-acid [extracellular] ⇌ HCO3- [extracellular] + atorvastatin-acid [cytosol]. uptake of atorvastatin by enterocytes, encoded by SLCO2B1.
- HCO3- [cytosol] + atorvastatin-lactone [extracellular] ⇌ HCO3- [extracellular] + atorvastatin-lactone [cytosol]. uptake of atorvastatin-lactone into hepatocytes, encoded by SLCO1B1 or SLCO2B1.
- HCO3- [cytosol] + cerivastatin [extracellular] ⇌ HCO3- [extracellular] + cerivastatin [cytosol]. cerivastatin uptake by hepatocytes, encoded by SLCO1B1.
- HCO3- [cytosol] + fluvastatin [extracellular] ⇌ HCO3- [extracellular] + fluvastatin [cytosol]. uptake of fluvastatin by enterocytes, encoded by SLCO2B1.
- HCO3- [cytosol] + pitavastatin [extracellular] ⇌ HCO3- [extracellular] + pitavastatin [cytosol]. uptake of pitavastatin by enterocytes, encoded by SLCO1A2 or SLCO2B1.
- HCO3- [cytosol] + pravastatin [extracellular] ⇌ HCO3- [extracellular] + pravastatin [cytosol]. uptake of pravastatin by enterocytes, encoded by SLCO2B1.
- HCO3- [cytosol] + rosuvastatin [extracellular] ⇌ HCO3- [extracellular] + rosuvastatin [cytosol]. uptake of rosuvastatin by enterocytes, encoded by SLCO1A2 or SLCO2B1.
- HCO3- [cytosol] + simvastatin lactone form [extracellular] ⇌ HCO3- [extracellular] + simvastatin lactone form [cytosol]. uptake of simvastatin by hepatocytes, encoded by SLCO1B1.
- HCO3- [cytosol] + Torasemide [extracellular] ⇌ HCO3- [extracellular] + Torasemide [cytosol]. uptake of torasemide into enterocytes via antiport, no gene assigned.
- AKG [cytosol] + Na+ [extracellular] + Torasemide [extracellular] ⇌ AKG [extracellular] + Na+ [cytosol] + Torasemide [cytosol]. uptake of torasemide into hepatocytes via OAT1, encoded by SLC22A6.
- AKG [extracellular] + 2-Hydroxy-Glutarate [cytosol] ⇌ AKG [cytosol] + 2-Hydroxy-Glutarate [extracellular]. Transport of 2-Hydroxy-Glutarate, Extracellular, Antiport, encoded by SLC22A8.
- AKG [extracellular] + Glutarate [cytosol] ⇌ AKG [cytosol] + Glutarate [extracellular]. Transport of Glutarate, Extracellular, Antiport, encoded by SLC22A8.
- AKG [cytosol] + 5-hydroxytryptophol [extracellular] ⇌ 5-hydroxytryptophol [cytosol] + AKG [extracellular]. Transport by Oat1/Oat3 into Extracellular Space, encoded by SLC22A8 or SLC22A6.

Subsystem: Transport